One subsystem of Aliivibrio_salmonicida_A_A32_bc76_testmultiplegenomes (TheMEMOLab/SalmonMicrobialGenomeAtlas_SMGA), a genome-scale metabolic model of Aliivibrio salmonicida: 10 reactions and 14 genes.

1. glutamate racemase, EC 5.1.1.3
   D-Glutamate <=> L-glutamate  (cytosol)
   Genes: Aliivibrio_salmonicida_A_A32_bc76__testmultiplegenomes.RAST.CDS.2692

2. L-Alanine Transaminase, EC 2.6.1.2
   2-Oxoglutarate + L-alanine <=> L-glutamate + Pyruvate  (cytosol)
   Genes: Aliivibrio_salmonicida_A_A32_bc76__testmultiplegenomes.RAST.CDS.898

3. Glutamine Synthetase, EC 6.3.1.2
   ATP + L-glutamate + Ammonium => ADP + L-glutamine + H+ + phosphate  (cytosol)
   Genes: Aliivibrio_salmonicida_A_A32_bc76__testmultiplegenomes.RAST.CDS.90

4. glutaminase, EC 1.4.1.13, 1.4.7.1, 3.5.1.2
   L-glutamine + H2O => L-glutamate + Ammonium  (cytosol)
   Genes: Aliivibrio_salmonicida_A_A32_bc76__testmultiplegenomes.RAST.CDS.415 or Aliivibrio_salmonicida_A_A32_bc76__testmultiplegenomes.RAST.CDS.467 or Aliivibrio_salmonicida_A_A32_bc76__testmultiplegenomes.RAST.CDS.466

5. Glutamate Decarboxylase, EC 4.1.1.15
   L-glutamate + H+ => 4-Aminobutanoate + CO2  (cytosol)
   Genes: Aliivibrio_salmonicida_A_A32_bc76__testmultiplegenomes.RAST.CDS.1706 or Aliivibrio_salmonicida_A_A32_bc76__testmultiplegenomes.RAST.CDS.1910

6. glutamate dehydrogenase (NAD), EC 1.4.1.2, 1.4.1.3, 1.4.1.4
   L-glutamate + H2O + NAD+ => 2-Oxoglutarate + H+ + NADH + Ammonium  (cytosol)
   Genes: Aliivibrio_salmonicida_A_A32_bc76__testmultiplegenomes.RAST.CDS.1453

7. glutamate dehydrogenase (NADP), EC 1.4.1.13, 1.4.1.3, 1.4.1.4
   L-glutamate + H2O + NADP+ <=> 2-Oxoglutarate + H+ + NADPH + Ammonium  (cytosol)
   Genes: (Aliivibrio_salmonicida_A_A32_bc76__testmultiplegenomes.RAST.CDS.2397 or Aliivibrio_salmonicida_A_A32_bc76__testmultiplegenomes.RAST.CDS.1599 or Aliivibrio_salmonicida_A_A32_bc76__testmultiplegenomes.RAST.CDS.1058) or Aliivibrio_salmonicida_A_A32_bc76__testmultiplegenomes.RAST.CDS.2398

8. L-Glutamate:NADP+ oxidoreductase (transaminating)
   2 L-glutamate + NADP+ <=> 2-Oxoglutarate + L-glutamine + H+ + NADPH  (cytosol)
   Genes: (Aliivibrio_salmonicida_A_A32_bc76__testmultiplegenomes.RAST.CDS.1058 or Aliivibrio_salmonicida_A_A32_bc76__testmultiplegenomes.RAST.CDS.1599 or Aliivibrio_salmonicida_A_A32_bc76__testmultiplegenomes.RAST.CDS.2397) and Aliivibrio_salmonicida_A_A32_bc76__testmultiplegenomes.RAST.CDS.2398

9. (S)-1-pyrroline-5-carboxylate:NADP+ oxidoreductase
   1-Pyrroline-5-carboxylate + 2 H2O + NADP+ <=> L-glutamate + H+ + NADPH  (cytosol)
   Genes: Aliivibrio_salmonicida_A_A32_bc76__testmultiplegenomes.RAST.CDS.2854

10. 1-pyrroline-5-carboxylate dehydrogenase, EC 1.2.1.88, 1.5.1.12
   L-Glutamate 5-semialdehyde + H2O + NAD+ => L-glutamate + 2 H+ + NADH  (cytosol)
   Genes: Aliivibrio_salmonicida_A_A32_bc76__testmultiplegenomes.RAST.CDS.2854

Genes: Aliivibrio_salmonicida_A_A32_bc76__testmultiplegenomes.RAST.CDS.898, Aliivibrio_salmonicida_A_A32_bc76__testmultiplegenomes.RAST.CDS.90, Aliivibrio_salmonicida_A_A32_bc76__testmultiplegenomes.RAST.CDS.1706, Aliivibrio_salmonicida_A_A32_bc76__testmultiplegenomes.RAST.CDS.1910, Aliivibrio_salmonicida_A_A32_bc76__testmultiplegenomes.RAST.CDS.1453, Aliivibrio_salmonicida_A_A32_bc76__testmultiplegenomes.RAST.CDS.2397, Aliivibrio_salmonicida_A_A32_bc76__testmultiplegenomes.RAST.CDS.1599, Aliivibrio_salmonicida_A_A32_bc76__testmultiplegenomes.RAST.CDS.1058, Aliivibrio_salmonicida_A_A32_bc76__testmultiplegenomes.RAST.CDS.2398, Aliivibrio_salmonicida_A_A32_bc76__testmultiplegenomes.RAST.CDS.415, Aliivibrio_salmonicida_A_A32_bc76__testmultiplegenomes.RAST.CDS.467, Aliivibrio_salmonicida_A_A32_bc76__testmultiplegenomes.RAST.CDS.466, Aliivibrio_salmonicida_A_A32_bc76__testmultiplegenomes.RAST.CDS.2692, Aliivibrio_salmonicida_A_A32_bc76__testmultiplegenomes.RAST.CDS.2854

Subsystem: Glutamate metabolism